Phenylpropanoid biosynthesis in an organism or community that the file does not name
Subsystem of KEGGModel (opencobra/cobratoolbox), a genome-scale metabolic model of an organism or community that the file does not name. It holds 70 reactions.
The model file names no subsystems; reactions are grouped by the subsystem or pathway that their identifiers have in BiGG, VMH, KEGG or MetaCyc, so a group may be only a fragment of its pathway.

1. 4-Hydroxycinnamyl aldehyde:NADP+ oxidoreductase (CoA-cinnamoylating)
   CoA + NADP+ + p-Coumaraldehyde <-> H+ + NADPH + P coumaroyl CoA C30H38N7O18P3S1  (cytosol)

2. 4-Coumaroyl-CoA:shikimate O-(hydroxycinnamoyl)transferase
   P coumaroyl CoA C30H38N7O18P3S1 + skm <-> CoA + 4-Coumaroylshikimate  (cytosol)

3. trans-5-O-(4-coumaroyl)-D-shikimate,NADPH:oxygen oxidoreductase
   O2 + H+ + NADPH + 4-Coumaroylshikimate <-> H2O + NADP+ + 5-O-Caffeoylshikimic acid  (cytosol)

4. 5-O-caffeoylshikimic acid:shikimate hydroxycinnamoyltransferase
   CoA + 5-O-Caffeoylshikimic acid <-> Caffeoyl-CoA + skm  (cytosol)

5. 3,4-Dihydroxyphenylacetaldehyde:NADP+ oxidoreductase
   CoA + NADP+ + Caffeyl aldehyde <-> H+ + NADPH + Caffeoyl-CoA  (cytosol)

6. 3,4-Dihydroxy-trans-cinnamate:CoA ligase (AMP-forming)
   ATP C10H12N5O13P3 + CoA + Caffeate <-> Diphosphate + AMP C10H12N5O7P + Caffeoyl-CoA  (cytosol)

7. Caffeoyl-CoA:quinate O-(hydroxycinnamoyl)transferase
   quin + Caffeoyl-CoA <-> CoA + Chlorogenate  (cytosol)

8. trans-5-O-(4-coumaroyl)-D-quinate,NADPH:oxygen oxidoreductase
   O2 + H+ + NADPH + p-Coumaroyl quinic acid <-> H2O + NADP+ + Chlorogenate  (cytosol)

9. p-coumaroyl-CoA:quinate hydroxycinnamoyltransferase
   P coumaroyl CoA C30H38N7O18P3S1 + quin <-> CoA + p-Coumaroyl quinic acid  (cytosol)

10. trans-cinnamate,NADPH:oxygen oxidoreductase (4-hydroxylating)
   O2 + H+ + NADPH + Cinnamoyl-CoA <-> H2O + NADP+ + P coumaroyl CoA C30H38N7O18P3S1  (cytosol)

11. R08983
   3 P coumaroyl CoA C30H38N7O18P3S1 + spmd <-> 3 CoA + N1,N5,N10-Tricoumaroyl spermidine  (cytosol)

12. R08984
   N1,N5,N10-Tricoumaroyl spermidine <-> N1,N5,N10-Tricaffeoyl spermidine  (cytosol)

13. R08985
   N1,N5,N10-Tricaffeoyl spermidine <-> N1,N5,N10-Triferuloyl spermidine  (cytosol)

14. R08986
   N1,N5,N10-Triferuloyl spermidine <-> N1,N5,N10-Tri-(hydroxyferuloyl)-spermidine  (cytosol)

15. R08987
   amet + N1,N5,N10-Tri-(hydroxyferuloyl)-spermidine <-> S-Adenosyl-L-homocysteine + N1,N5-Tri-di(hydroxyferuloyl)-N10-sinapoyl-spermidine  (cytosol)

16. S-Adenosyl-L-methionine:3,4-dihydroxy-trans-cinnamate
   amet + 5-Hydroxyferulate <-> S-Adenosyl-L-homocysteine + Sinapate  (cytosol)

17. Sinapate:CoA ligase (AMP-forming)
   ATP C10H12N5O13P3 + CoA + Sinapate <-> Diphosphate + AMP C10H12N5O7P + Sinapoyl-CoA  (cytosol)

18. 2-Aminomuconate aminohydrolase
   CoA + NADP+ + Sinapaldehyde <-> H+ + NADPH + Sinapoyl-CoA  (cytosol)

19. S-adenosyl-L-methionine:caffeoyl-CoA 3-O-methyltransferase
   amet + 5-Hydroxyferuloyl-CoA <-> S-Adenosyl-L-homocysteine + Sinapoyl-CoA  (cytosol)

20. S-Adenosyl-L-methionine:3,4-dihydroxy-trans-cinnamate
   amet + Caffeate <-> S-Adenosyl-L-homocysteine + Ferulate  (cytosol)

21. Ferulate:CoA ligase (AMP-forming)
   ATP C10H12N5O13P3 + CoA + Ferulate <-> Diphosphate + AMP C10H12N5O7P + Feruloyl-CoA  (cytosol)

22. Coniferyl aldehyde:NADP+ oxidoreductase (CoA-cinnamoylating)
   CoA + NADP+ + Ferulaldehyde <-> H+ + NADPH + Feruloyl-CoA  (cytosol)

23. rxn04438
   Feruloyl-CoA <-> 5-Hydroxyferuloyl-CoA  (cytosol)

24. cinnamaldehyde:NADP+ oxidoreductase (CoA-cinnamoylating)
   H+ + NADPH + 5-Hydroxyferuloyl-CoA <-> CoA + NADP+ + 5-Hydroxyconiferaldehyde  (cytosol)

25. cinnamyl-alcohol:NADP+ oxidoreductase
   H+ + NADPH + 5-Hydroxyconiferaldehyde <-> NADP+ + 5-Hydroxyconiferyl alcohol  (cytosol)

26. rxn04427
   O2 + H+ + NADPH + Coniferol <-> H2O + NADP+ + 5-Hydroxyconiferyl alcohol  (cytosol)

27. S-adenosyl-L-methionine:3,4-dihydroxy-trans-cinnamate
   amet + 5-Hydroxyconiferyl alcohol <-> S-Adenosyl-L-homocysteine + Sinapyl alcohol  (cytosol)

28. Syringin beta-D-glucosidase
   H2O + Syringin <-> D-Glucose + Sinapyl alcohol  (cytosol)

29. Coniferin beta-D-glucosidase
   H2O + Coniferin <-> D-Glucose + Coniferol  (cytosol)

30. 1-O-(4-Hydroxy-3,5-dimethoxycinnamoyl)-beta-D-glucose:choline
   D-Glucose + Sinapine <-> 1-O-Sinapoyl-beta-D-glucose + chol  (cytosol)

31. UDPglucose:sinapate D-glucosyltransferase
   udpg + Sinapate <-> 1-O-Sinapoyl-beta-D-glucose + UDP C9H11N2O12P2  (cytosol)

32. 1-O-Sinapoyl-beta-D-glucose:(S)-malate O-sinapoyltransferase
   1-O-Sinapoyl-beta-D-glucose + mal-L <-> D-Glucose + Sinapoyl malate  (cytosol)

33. 4-Hydroxycinnamyl alcohol 4-D-glucoside beta-D-glucosidase
   H2O + p-Coumaryl alcohol 4-O-glucoside <-> D-Glucose + p-Coumaryl alcohol  (cytosol)

34. beta-D-Glucosyl-2-coumarinate glucohydrolase
   H2O + Cis-beta-D-Glucosyl-2-hydroxycinnamate <-> D-Glucose + Cis-2-Hydroxy cinnamate  (cytosol)

35. rxn03403
   Cis-2-Hydroxy cinnamate <-> H2O + Coumarin; 2H-1-Benzopyran-2-one  (cytosol)

36. UDPglucose:coniferyl-alcohol 4'-beta-D-glucosyltransferase
   udpg + p-Coumaryl alcohol <-> UDP C9H11N2O12P2 + p-Coumaryl alcohol 4-O-glucoside  (cytosol)

37. UDPglucose:coniferyl-alcohol 4'-beta-D-glucosyltransferase
   udpg + Coniferol <-> UDP C9H11N2O12P2 + Coniferin  (cytosol)

38. UDPglucose:scopoletin O-beta-D-glucosyltransferase
   udpg + Scopoletin <-> UDP C9H11N2O12P2 + Scopolin  (cytosol)

39. UDPglucose:coniferyl-alcohol 4'-beta-D-glucosyltransferase
   udpg + Sinapyl alcohol <-> UDP C9H11N2O12P2 + Syringin  (cytosol)

40. UDPglucose:trans-2-hydroxycinnamate O-beta-D-glucosyltransferase
   udpg + trans-2-Hydroxycinnamate <-> UDP C9H11N2O12P2 + beta-D-Glucosyl-2-coumarate  (cytosol)

41. rxn03203
   beta-D-Glucosyl-2-coumarate <-> Cis-beta-D-Glucosyl-2-hydroxycinnamate  (cytosol)

42. Donor:hydrogen-peroxide oxidoreductase
   p-Coumaryl alcohol <-> p-Hydroxyphenyl lignin  (cytosol)

43. rxn04434
   p-Coumaryl alcohol <-> Caffeyl alcohol  (cytosol)

44. cinnamyl-alcohol:NADP+ oxidoreductase
   H+ + NADPH + Caffeyl aldehyde <-> NADP+ + Caffeyl alcohol  (cytosol)

45. S-adenosyl-L-methionine:3,4-dihydroxy-trans-cinnamate
   amet + Caffeyl alcohol <-> S-Adenosyl-L-homocysteine + Coniferol  (cytosol)

46. coniferyl alcohol:NADP+ oxidoreductase
   NADP+ + Coniferol <-> H+ + NADPH + Ferulaldehyde  (cytosol)

47. Coniferyl aldehyde:NAD oxidoreductase
   H2O + NAD+ + Ferulaldehyde <-> H+ + NADH + Ferulate  (cytosol)

48. rxn02556
   Ferulate <-> Scopoletin  (cytosol)

49. Coniferyl aldehyde:NADP oxidoreductase
   H2O + NADP+ + Ferulaldehyde <-> H+ + NADPH + Ferulate  (cytosol)

50. rxn02554
   O2 + H+ + NADPH + Ferulate <-> H2O + NADP+ + 5-Hydroxyferulate  (cytosol)

51. 4-coumarate:CoA ligase (AMP-forming)
   ATP C10H12N5O13P3 + CoA + 5-Hydroxyferulate <-> Diphosphate + AMP C10H12N5O7P + 5-Hydroxyferuloyl-CoA  (cytosol)

52. rxn04426
   O2 + H+ + NADPH + Ferulaldehyde <-> H2O + NADP+ + 5-Hydroxyconiferaldehyde  (cytosol)

53. S-adenosyl-L-methionine:3,4-dihydroxy-trans-cinnamate
   amet + 5-Hydroxyconiferaldehyde <-> S-Adenosyl-L-homocysteine + Sinapaldehyde  (cytosol)

54. Sinapyl alcohol:NADP+ oxidoreductase
   NADP+ + Sinapyl alcohol <-> H+ + NADPH + Sinapaldehyde  (cytosol)

55. sinapoyl aldehyde:NAD oxidoreductase
   H2O + NAD+ + Sinapaldehyde <-> H+ + NADH + Sinapate  (cytosol)

56. Sinapoylcholine sinapohydrolase
   H2O + Sinapine <-> chol + Sinapate  (cytosol)

57. sinapoyl aldehyde:NADP oxidoreductase
   H2O + NADP+ + Sinapaldehyde <-> H+ + NADPH + Sinapate  (cytosol)

58. caffeic aldehyde:3,4-dihydroxy-trans-cinnamate 3-O-methyltransferase
   amet + Caffeyl aldehyde <-> S-Adenosyl-L-homocysteine + Ferulaldehyde  (cytosol)

59. S-adenosyl-L-methionine:isoeugenol O-methyltransferase
   amet + Isoeugenol <-> S-Adenosyl-L-homocysteine + Isomethyleugenol  (cytosol)

60. Donor:hydrogen-peroxide oxidoreductase
   Coniferol <-> Guaiacyl lignin  (cytosol)

61. 4-Coumaryl alcohol:NADP+ oxidoreductase
   H+ + NADPH + p-Coumaraldehyde <-> NADP+ + p-Coumaryl alcohol  (cytosol)

62. Donor:hydrogen-peroxide oxidoreductase
   Sinapyl alcohol <-> Syringyl lignin  (cytosol)

63. donor:hydrogen-peroxide oxidoreductase
   5-Hydroxyconiferyl alcohol <-> 5-Hydroxy-guaiacyl lignin  (cytosol)

64. trans-Cinnamate:CoA ligase (AMP-forming)
   ATP C10H12N5O13P3 + CoA + Trans-Cinnamate <-> Diphosphate + AMP C10H12N5O7P + Cinnamoyl-CoA  (cytosol)

65. cinnamaldehyde:NADP+ oxidoreductase (CoA-cinnamoylating)
   CoA + NADP+ + Cinnamaldehyde <-> H+ + NADPH + Cinnamoyl-CoA  (cytosol)

66. phenylacrylic acid decarboxylase
   4-Coumarate <-> CO2 + 4-Vinylphenol  (cytosol)

67. rxn04433
   p-Coumaraldehyde <-> Caffeyl aldehyde  (cytosol)

68. p-coumarate 3-hydroxylase
   4-Coumarate <-> Caffeate  (cytosol)

69. 3,4-Dihydroxy-trans-cinnamate:oxygen 3,4-oxidoreductase
   O2 + Caffeate <-> 3-(2-Carboxyethenyl)-cis,cis-muconate  (cytosol)

70. rxn02415
   Caffeate <-> CO2 + 3,4-Dihydroxystyrene  (cytosol)